One subsystem of model with BCC7051 biomass (nachonase/corOryzae), a genome-scale metabolic model of an organism or community that the file does not name: 3 reactions and 6 genes.

reaction | equation | compartment | EC | gene rule | PMID
Alcohol oxidase | glycerol + o2 → d-glyceraldehyde + h2o2 | cytosol | 1.1.3.13 | OAory_01106570 or OAory_01110990 | -
NAD-dependent alcohol dehydrogenase | glycerol + nad(+) ⇌ d-glyceraldehyde + nadh | cytosol | 1.1.1.1 | OAory_01012690 or OAory_01048490 or OAory_01054780 or OAory_01112540 | -
Alcohol oxidase | glycerol + o2 → h2o2 + glycerone | cytosol | 1.1.3.13 | OAory_01106570 or OAory_01110990 | -

Genes: OAory_01106570, OAory_01110990, OAory_01012690, OAory_01048490, OAory_01054780, OAory_01112540

Subsystem: Glycerol metabolism